aromatic biogenic amine degradation (bacteria) in an organism or community that the file does not name
Subsystem of filtered-Reactions.tbl (DriesClose/Validation-PaRMMoSaHN), a genome-scale metabolic model of an organism or community that the file does not name. It holds 18 reactions and 1 gene.

reaction | equation | compartment | EC | gene rule | PMID
rxn01564_c0: Tryptamine:oxygen oxidoreductase(deaminating)(flavin-containing) | H2O + O2 + Tryptamine -> NH3 + H2O2 + Indoleacetaldehyde | cytosol | 1.4.3.4, 1.4.3.9 | KDHFCO_01795 | -
rxn01715_c0: Tyramine:oxygen oxidoreductase(deaminating)(flavin-containing) | H2O + O2 + Tyramine -> NH3 + H2O2 + 4-Hydroxyphenylacetaldehyde | cytosol | 1.4.3.4, 1.4.3.9 | KDHFCO_01795 | -
rxn01833_c0: Aminoacetone:oxygen oxidoreductase(deaminating)(flavin-containing) | H2O + O2 + Aminoacetone -> NH3 + H2O2 + 2-Oxopropanal | cytosol | 1.4.3.4, 1.4.3.9 | KDHFCO_01795 | -
rxn01836_c0: 4-[(1R)-2-Amino-1-hydroxyethyl]-1,2-benzenediol:oxygen oxidoreductase(deaminating)(flavin-containing) | H2O + O2 + Arterenol -> NH3 + H2O2 + 3,4-Dihydroxymandelaldehyde | cytosol | 1.4.3.4, 1.4.3.9 | KDHFCO_01795 | -
rxn01903_c0: Phenethylamine:oxygen oxidoreductase (deaminating) | H2O + O2 + Phenethylamine -> NH3 + H2O2 + alpha-Tolualdehyde | cytosol | 1.4.3.4, 1.4.3.9 | KDHFCO_01795 | -
rxn02081_c0: 5-Hydroxytryptamine:oxygen oxidoreductase(deaminating)(flavin-containing) | H2O + O2 + Serotonin -> NH3 + H2O2 + 5-Hydroxyindoleacetaldehyde | cytosol | 1.4.3.4, 1.4.3.9 | KDHFCO_01795 | -
rxn02087_c0: 4-[(1R)-1-Hydroxy-2-(methylamino)ethyl]-1,2-benzenediol:oxygen oxidoreductase(deaminating)(flavin-containing) | H2O + O2 + L-Adrenaline -> H2O2 + Methanamine + 3,4-Dihydroxymandelaldehyde | cytosol | 1.4.3.4, 1.4.3.9 | KDHFCO_01795 | -
rxn02826_c0: N-Acetylputrescine:oxygen oxidoreductase(deaminating)(flavin-containing) | H2O + O2 + N-Acetylputrescine -> NH3 + H2O2 + N4-Acetylaminobutanal | cytosol | 1.4.3.4, 1.4.3.9 | KDHFCO_01795 | -
rxn02993_c0: 4-(2-Aminoethyl)-1,2-benzenediol:oxygen oxidoreductase(deaminating)(flavin-containing) | H2O + O2 + Dopamine -> NH3 + H2O2 + Protocatechuatealdehyde | cytosol | 1.4.3.4, 1.4.3.9 | KDHFCO_01795 | -
rxn03195_c0: N-Methylhistamine:oxygen oxidoreductase (deaminating) (copper-containing) | H2O + O2 + 3-Methylhistamine -> NH3 + H2O2 + Methylimidazoleacetaldehyde | cytosol | 1.4.3.4, 1.4.3.9 | KDHFCO_01795 | -
rxn03342_c0: 3-Methoxytyramine:oxygen oxidoreductase (deaminating) (copper-containing) | H2O + O2 + 3-Methoxytyramine -> NH3 + H2O2 + 3-Methoxy-4-hydroxyphenylacetaldehyde | cytosol | 1.4.3.4, 1.4.3.9 | KDHFCO_01795 | -
rxn03345_c0: L-Normetanephrine:oxygen oxidoreductase (deaminating) (copper-containing) | H2O + O2 + L-Normetanephrine -> NH3 + H2O2 + 3-Methoxy-4-hydroxyphenylglycolaldehyde | cytosol | 1.4.3.4, 1.4.3.9 | KDHFCO_01795 | -
rxn03346_c0: L-Metanephrine:oxygen oxidoreductase (deaminating) (flavin-containing) | H2O + O2 + L-Metanephrine -> H2O2 + Methanamine + 3-Methoxy-4-hydroxyphenylglycolaldehyde | cytosol | 1.4.3.4, 1.4.3.9 | KDHFCO_01795 | -
rxn03358_c0: 3-Hydroxykynurenamine:oxygen oxidoreductase(deaminating)(flavin-containing) | O2 + 3-Hydroxykynurenamine -> NH3 + H2O2 + Quinoline-4,8-diol | cytosol | 1.4.3.4, 1.4.3.9 | KDHFCO_01795 | -
rxn03359_c0: 5-Hydroxykynurenamine:oxygen oxidoreductase(deaminating)(flavin-containing) | O2 + 5-Hydroxykynurenamine -> NH3 + H2O2 + Quinoline-4,6-diol | cytosol | 1.4.3.4, 1.4.3.9 | KDHFCO_01795 | -
rxn11875_c0: didemethylcitalopram:oxygen oxidoreductase(deaminating)(flavin-containing) | H2O + O2 + Didemethylcitalopram -> NH3 + H2O2 + Citalopram aldehyde | cytosol | 1.4.3.4, 1.4.3.9 | KDHFCO_01795 | -
rxn12038_c0: Citalopram:oxygen oxidoreductase(deaminating)(flavin-containing) | H2O + O2 + Citalopram -> H2O2 + Citalopram aldehyde + (CH3)2NH | cytosol | 1.4.3.4, 1.4.3.9 | KDHFCO_01795 | -
rxn12039_c0: Demethylcitalopram:oxygen oxidoreductase(deaminating)(flavin-containing) | H2O + O2 + Demethylcitalopram -> H2O2 + Methanamine + Citalopram aldehyde | cytosol | 1.4.3.4, 1.4.3.9 | KDHFCO_01795 | -